One subsystem of AGORA 1.03 Escherichia albertii KF1, a genome-scale metabolic model of Escherichia albertii KF1: 5 reactions and 6 genes.

reaction | equation | compartment | EC | gene rule | PMID
Sulfate adenyltransferase | ATP + GTP + H2O + sulfate => 5-adenylyl sulfate(2-) + GDP + phosphate + Diphosphate | cytosol | 2.7.7.4 | g.214925.CDS.3192 and g.214925.CDS.3481 | -
Taurine dioxygenase | 2-Oxoglutarate + O2 + Taurine => Aminoacetaldehyde + CO2 + H+ + Sulfite + Succinate | cytosol | 1.14.11.17 | g.214925.CDS.1025 | -
Thiosulfate Sulfurtransferase | hydrogen cyanide + thiosulfate(2-) <=> H+ + Sulfite + thiocyanate | cytosol | - | g.214925.CDS.2703 | -
AMP,sulfite:thioredoxin-disulfide oxidoreductase(adenosine-5-phosphosulfate-forming) | H2O + Phosphoadenosine phosphosulfate + Reduced thioredoxin => AMP + 2 H+ + phosphate + Sulfite + Oxidized thioredoxin | cytosol | - | g.214925.CDS.2943 and unknown gene | -
Thioredoxin reductase (EC 1.8.1.9) | H+ + NADPH + Oxidized thioredoxin <=> NADP+ + Reduced thioredoxin | cytosol | - | g.214925.CDS.69 | -

Subsystem: Sulfur metabolism